Vibrio_SEED_model (ashi198/FBA_analysis): Carbon fixation in photosynthetic organisms
Organism: an organism or community that the file does not name
3 reactions and 4 genes.
The model file names no subsystems; reactions are grouped by the subsystem or pathway that their identifiers have in BiGG, VMH, KEGG or MetaCyc, so a group may be only a fragment of its pathway.

reaction | equation | compartment | EC | gene rule | PMID
rxn01334_c0: Sedoheptulose 1,7-bisphosphate D-glyceraldehyde-3-phosphate-lyase | Sedoheptulose 1,7-bisphosphate <=> Glycerone-phosphate + D-Erythrose4-phosphate | cytosol_0 | 4.1.2.-, 4.1.2.13 | fig|6666666.1014822.peg.2062 | -
rxn00785_c0: D Fructose 6 phosphate D glyceraldehyde 3 phosphate glycolaldehyde transferase | D-fructose-6-phosphate + Glyceraldehyde3-phosphate <=> D-Xylulose5-phosphate + D-Erythrose4-phosphate | cytosol_0 | 2.2.1.1 | fig|6666666.1014822.peg.2059 or fig|6666666.1014822.peg.3326 | -
rxn01345_c0: Sedoheptulose 1,7-bisphosphate 1-phosphohydrolase | H2O + Sedoheptulose 1,7-bisphosphate => Phosphate + Sedoheptulose7-phosphate | cytosol_0 | 3.1.3.11, 3.1.3.37 | fig|6666666.1014822.peg.4587 | -